1768.39 (emmamglass/ProbioticsAndWomensHealth), a genome-scale metabolic model of Mycobacterium kansasii: subsystems with one or two reactions
The model file names no subsystems; reactions are grouped by the subsystem or pathway that their identifiers have in BiGG, VMH, KEGG or MetaCyc, so a group may be only a fragment of its pathway.
Identifiers like dor:Desor_4331 are KEGG genes, often of other species, which seem to stand in for this genome's matching genes.

- Pyruvate + NAD + CoA <=> Acetyl-CoA + NADH + CO2 in the cytosol. Pyruvate Dehydrogenase (EC 1.2.1.-, 1.2.1.M10, 1.2.4.1), encoded by dor:Desor_4331 or pcay:FRD00_10070 or vmo:VMUT_1161 or nbr:O3I_019205 or mkn:MKAN_05595 or mkn:MKAN_03325 or mkn:MKAN_04190 or mkn:MKAN_05600 or nag:AArcMg_1569 or sacc:EYD13_11790 or mkn:MKAN_04200 or des:DSOUD_2790 or mkn:MKAN_05590 or mkn:MKAN_04195 or mkn:MKAN_18225 or aym:YM304_08490 or cap:CLDAP_39200.
Subsystem: pyruvate fermentation to acetate and lactate I

- H2CO3 + H+ <=> H2O + CO2 in the cytosol. Carbonic acid hydro-lyase (EC 4.2.1.1), encoded by mkn:MKAN_12315 or mkn:MKAN_18855 or mkn:MKAN_18860 or mkn:MKAN_12285 or mkn:MKAN_06520 or mkn:MKAN_21125.
Subsystem: cyanate degradation

- 3-Hydroxybutanoyl-CoA <=> H2O + Crotonyl-CoA in the cytosol. Atech2 (EC 4.2.1.119, 4.2.1.17, 4.2.1.55), encoded by mkn:MKAN_11570 or mkn:MKAN_16660 or jaj:EKL02_06545 or mkn:MKAN_08170 or psee:FRP1_23035 or mkn:MKAN_24845 or mkn:MKAN_13465 or mkn:MKAN_23265 or mkn:MKAN_07455 or stri:C7M71_000520 or mli:MULP_01082 or mkn:MKAN_11740 or mkn:MKAN_10935 or mkn:MKAN_09985 or mxe:MYXE_17250 or mkn:MKAN_10305 or mkn:MKAN_19500 or mkn:MKAN_08900 or mkn:MKAN_19490 or mkn:MKAN_09340 or mkn:MKAN_10100 or mkn:MKAN_13990 or mkn:MKAN_08175 or mkn:MKAN_29055 or mkn:MKAN_27170 or rbs:RHODOSMS8_02736 or dex:HWD60_13890 or mkn:MKAN_25500 or mxe:MYXE_28550 or mkn:MKAN_00875 or mkn:MKAN_18175 or vbo:CKY39_28850 or sdf:ACG33_12435 or mkn:MKAN_11935 or mkn:MKAN_16625.
Subsystem: unsaturated, even numbered fatty acid beta-oxidation

- (E)-Cinnamoyl-CoA + PLCT <=> (R)-Phenyllactyl-CoA + (E)-Cinnamate + H+ in the cytosol. (E)-cinnamoyl-CoA:(R)-phenyllactate CoA-transferase (EC 2.8.3.17), encoded by cbo:CBO3292 or pcol:F1325_16665 or cld:CLSPO_c34120.
Subsystem: Tropane, piperidine and pyridine alkaloid biosynthesis

- GDP-mannose + Dolichyl phosphate + H+ <=> Dolichyl phosphate D-mannose + GDP in the cytosol. GDPmannose:dolichyl-phosphate O-beta-D-mannosyltransferase (EC 2.4.1.83), encoded by oai:OLEAN_C32750 or mbu:Mbur_1615 or mkn:MKAN_01755 or noa:BKM31_23635 or mkn:MKAN_27390 or mba:Mbar_A1132.
Subsystem: N-Glycan biosynthesis

- 4'-Hydroxyacetophenone + NADPH + O2 => 4-Hydroxyphenylacetate + H2O + NADP in the cytosol. 4-Hydroxyacetophenone Monooxygenase (EC 1.14.13.84), encoded by mkn:MKAN_00815.
- Resacetophenone + O2 => Formate + 2 H+ + 4-Hydroxybenzoate in the cytosol. 2,4'-dihydroxyacetophenone oxidoreductase (C-C-bond-cleaving) (EC 1.13.11.41), encoded by mkn:MKAN_22870.
Subsystem: Bisphenol degradation

- beta-D-Glucosyl-2-coumarinate + H2O <=> 2-Coumarinate + beta-D-Glucose in the cytosol. Beta-D-Glucosyl-2-Coumarinate Glucohydrolase (EC 3.2.1.21), encoded by mkn:MKAN_28750 or mkn:MKAN_16350 or mfol:DXT68_14260.
- 5-Hydroxyferuloyl-CoA + S-Adenosyl-L-methionine <=> Sinapoyl-CoA + S-Adenosyl-homocysteine + H+ in the cytosol. S-Adenosyl-L-Methionine:Caffeoyl-Coa 3-O-Methyltransferase (EC 2.1.1.104), encoded by rrs:RoseRS_2965 or tco:Theco_1395.
Subsystem: Phenylpropanoid biosynthesis

- NAD + FMNH2 <=> NADH + FMN + H+ in the cytosol. FMNH2:NAD+ oxidoreductase (EC 1.5.1.-, 1.5.1.29, 1.5.1.39), encoded by lde:LDBND_1905 or buq:AC233_26780 or lamy:B1745_06620 or src:M271_12130 or plul:FOB45_04645.
Subsystem: Butirosin and neomycin biosynthesis

- Plasmenylethanolamine + H2O <=> 1-Alkenyl-2-acylglycerol + H+ + Phosphoethanolamine in the cytosol. Plasmenylethanolamine ethanolamine phosphohydrolase (EC 3.1.4.3), encoded by mkn:MKAN_04700 or mtv:RVBD_1755c or mkn:MKAN_04705 or mkn:MKAN_09870 or mkn:MKAN_04710 or mtj:J112_12605 or mkn:MKAN_08660.
- H2O + Plasmenylethanolamine <=> Aminoethanol + 2-Acyl-1-(1-alkenyl)-sn-glycero-3-phosphate + H+ in the cytosol. R07385 (EC 3.1.4.4), encoded by pspu:NA29_15260 or azz:DEW08_17480 or pbh:AAW51_2872.
Subsystem: Ether lipid metabolism

- Glu-tRNA(Gln) + H2O + ATP + L-Glutamine <=> Gln-tRNA(Gln) + ADP + Phosphate + L-Glutamate + H+ in the cytosol. Glu-Trna(Gln):L-Glutamine Amido-Ligase(Adp-Forming) (EC 6.3.5.7), encoded by mkn:MKAN_23485 or era:ERE_19120 or mkn:MKAN_23480 or mkn:MKAN_23500.
- Asn-tRNA(Asn) + ADP + Phosphate + L-Glutamate + 2 H+ <=> Asp-tRNA(Asn) + H2O + ATP + L-Glutamine in the cytosol. Asp-tRNA(Asn):L-glutamine amido-ligase (ADP-forming) (EC 6.3.5.6), encoded by mkn:MKAN_23485 or era:ERE_19120 or mkn:MKAN_23480 or mkn:MKAN_23500.
Subsystem: Aminoacyl-tRNA biosynthesis

- ATP + CoA + Propionate => PPi + AMP + H+ + Propionyl-CoA in the cytosol. Propionate--Coa Ligase (EC 6.2.1.1, 6.2.1.17), encoded by mkn:MKAN_04185 or mgi:Mflv_4983 or mkn:MKAN_09980 or lok:Loa_02491 or mkn:MKAN_12780 or thb:N186_05780.
Subsystem: beta-alanine biosynthesis II

- O-Acetyl-L-serine + Selenide <=> Selenocysteine + Acetate in the cytosol. O3-Acetyl-L-serine acetate-lyase (adding hydrogen sulfide) (EC 2.5.1.47), encoded by mkn:MKAN_04640 or nfa:PNF1_240 or pfla:Pflav_073950 or mkn:MKAN_12885.
Subsystem: superpathway of seleno-compound metabolism

- Molybdopterin + ATP <=> 5'-O-{[({[(5aR,8R,9aR)-2-amino-4-oxo-6-sulfanyl-7-sulfido-3,5,5a,8,9a,10-hexahydro-4H-pyrano[3,2-g]pteridin-8-yl]methoxy}phosphinato)oxy]phosphinato}adenosine + PPi in the cytosol. ATP:molybdopterin adenylyltransferase (EC 2.7.7.75), encoded by mtho:MOTHE_c21860 or tfr:BR63_07755 or rpne:NCTC8284_03738.
- Molybdate + 5'-O-{[({[(5aR,8R,9aR)-2-amino-4-oxo-6-sulfanyl-7-sulfido-3,5,5a,8,9a,10-hexahydro-4H-pyrano[3,2-g]pteridin-8-yl]methoxy}phosphinato)oxy]phosphinato}adenosine + H+ <=> Mo-molybdopterin + H2O + AMP in the cytosol. Adenylyl-Molybdopterin:Molybdate Molybdate Transferase (Amp-Forming) (EC 2.10.1.1), encoded by stha:NCTC11429_03977 or req:REQ_32790 or aai:AARI_04680 or rul:UC8_57360 or lxl:KDY119_02433 or iva:Isova_2221 or mkn:MKAN_08820 or mkn:MKAN_18060.
Subsystem: molybdenum cofactor biosynthesis

- NAD + CoA + 2-Oxoglutarate <=> NADH + CO2 + Succinyl-CoA in the cytosol. 2-Oxoglutarate dehydrogenase complex (EC 1.2.1.M9, 1.2.4.2, 1.8.1.4), encoded by nbr:O3I_019205 or mkn:MKAN_03005 or sacc:EYD13_11790 or plat:C6W10_10810 or des:DSOUD_2790 or mkn:MKAN_18225 or cap:CLDAP_39200.
Subsystem: superpathway of cytosolic glycolysis (plants), pyruvate dehydrogenase and TCA cycle

- Fosfonet + H2O => Phosphate + Acetate + H+ in the cytosol. Phosphonoacetate phosphonohydrolase (EC 3.11.1.2), encoded by cnc:CNE_2c07990 or kbs:EPA93_07555.
- N-Adpt + H2O + 3 ATP + 2 L-Alanine <=> N-Acetyldemethylphosphinothricin tripeptide + 3 PPi + 3 AMP + 6 H+ in the cytosol. N-acetyldemethylphosphinothricin:L-alanine:L-alanine ligase(AMP-forming), encoded by ag:CAJ14037.
Subsystem: Phosphonate and phosphinate metabolism

- N-(6-Aminohexanoyl)-6-aminohexanoate + H2O <=> 2 Epsilcapramine in the cytosol. N-(6-Aminohexanoyl)-6-aminohexanoate amidohydrolase (EC 3.5.1.46), encoded by arr:ARUE_c40930.
Subsystem: nylon-6 oligomer degradation

- 3-Ketolactose + H2O <=> 3-Keto-beta-D-galactose + beta-D-Glucose in the cytosol. 3-Ketolactose Hydrolase (EC 3.2.1.23), encoded by alus:STSP2_02529.
Subsystem: lactose degradation II

- 2,3-Dihydroxy-2,3-dihydrobenzoate + NAD => NADH + H+ + 2,3-Dihydroxybenzoate in the cytosol. (2S,3S)-2,3-dihydro-2,3-dihydroxybenzoate:NAD+ oxidoreductase (EC 1.3.1.28), encoded by svi:Svir_20760.
- Isochorismate => SALC + Pyruvate in the cytosol. Isochorismate Pyruvate-Lyase (Salicylate-Forming) (EC 4.2.99.21), encoded by mkn:MKAN_04925 or amr:AM1_2333.
Subsystem: Biosynthesis of siderophore group nonribosomal peptides

- (1S,2R,3R,4S,5S,6R)-2,3,4,5,6-pentahydroxycyclohexyl 2-{[N-acetyl-S-(hydroxymethyl)-L-cysteinyl]amino}-2-deoxy-alpha-D-glucopyranoside + NAD <=> S-Formylmycothiol + NADH + H+ in the cytosol. S-(Hydroxymethyl)Mycothiol:Nad+ Oxidoreductase (EC 1.1.1.306), encoded by mkn:MKAN_03430 or bfa:Bfae_21860.
Subsystem: methanol oxidation to carbon dioxide

- dTDP-3-amino-2,3,6-trideoxy-D-threo-hexopyranos-4-ulose + S-Adenosyl-L-methionine => dTDP-3-amino-2,3,6-trideoxy-C-methyl-D-erythro-hexopyranos-4-ulose + S-Adenosyl-homocysteine + H+ in the cytosol. rxn04476, encoded by ahm:TL08_05820 or nal:B005_1439.
Subsystem: Biosynthesis of vancomycin group antibiotics

- 3-Hydroxybutanoyl-CoA + NADP <=> NADPH + H+ + Acetoacetyl-CoA in the cytosol. (S)-3-Hydroxybutanoyl-CoA:NADP+ oxidoreductase (EC 1.1.1.157, 1.1.1.36), encoded by mkn:MKAN_22905 or mul:MUL_2558 or mkn:MKAN_28550 or mkn:MKAN_18255.
Subsystem: acetyl-CoA fermentation to butanoate II

- Gallate + O2 => 2-Pyrone-4,6-dicarboxylate + H2O + H+ in the cytosol. Gallate:oxygen 3,4-oxidoreductase (decyclizing) (EC 1.13.11.3), encoded by mkn:MKAN_25805 or mkn:MKAN_25810.
Subsystem: gallate degradation II

- Clavulanate-9-aldehyde + NADPH + H+ <=> Clavulanate + NADP in the cytosol. clavulanate:NADP+ oxidoreductase, encoded by sclf:BB341_07840.
Subsystem: Clavulanic acid biosynthesis

- 2-Oxoglutarate + L-Lysine <=> 2-Aminoadipate 6-semialdehyde + L-Glutamate in the cytosol. L-Lysine:2-oxoglutarate 6-aminotransferase (EC 2.6.1.36), encoded by mkn:MKAN_20985.
Subsystem: L-lysine degradation VI

- 7alpha,12alpha-Dihydroxy-3-oxochol-4-enoate => 12alpha-Hydroxy-3-oxochola-4,6-dienoate + H2O in the cytosol. 7alpha,12alpha-dihydroxy-3-oxochol-4-enoate hydro-lyase (EC 4.2.1.106), encoded by ag:AAC45413.
Subsystem: bile acid 7alpha-dehydroxylation

- S-Sulfanylglutathione + H2O + O2 => GSH + H+ + Sulfite in the cytosol. S-sulfanylglutathione:oxygen oxidoreductase (EC 1.13.11.18), encoded by hyn:F9K07_05350.
Subsystem: sulfide oxidation III (persulfide dioxygenase)

- Apoprotein + Octanoyl-ACP <=> Protein N6-(octanoyl)lysine + H+ + ACP in the cytosol. octanoyl-[acp]:protein N6-octanoyltransferase (EC 2.3.1.181), encoded by mkn:MKAN_03040.
Subsystem: Lipoic acid metabolism

- 2,3-Dihydroxy-4'-chlorobiphenyl + O2 => 2-Hydroxy-6-oxo-6-(4'-chlorophenyl)-hexa-2,4-dienoate + H+ in the cytosol. 2,3-Dihydroxy-4'-Chlorobiphenyl:Oxygen 1,2-Oxidoreductase (Decyclizing) (EC 1.13.11.39), encoded by psd:DSC_09355.
- 3-Phenylcatechol + O2 => 2,6-Dioxo-6-phenylhexa-3-enoate + H+ in the cytosol. Biphenyl-2,3-diol:oxygen 1,2-oxidoreductase (decyclizing) (EC 1.13.11.39), encoded by psd:DSC_09355.
Subsystem: Dioxin degradation

- 1,1-Dichloro-2-(dihydroxy-4'-chlorophenyl)-2-(4'- chlorophenyl)ethylene + O2 => 6-Oxo-2-hydroxy-7-(4'-chlorophenyl)-3,8,8-trichloroocta-2E,4E,7E- trienoate + H+ in the cytosol. rxn03569 (EC 1.13.11.-), encoded by psd:DSC_09355.
Subsystem: DDT degradation

- Descarbamoylnovobiocin + Carbamoylphosphate <=> Novobiocin + Phosphate in the cytosol. rxn04588 (EC 2.1.3.12), encoded by ag:AAF67507.
Subsystem: Novobiocin biosynthesis

- L-Glutamine + Chorismate <=> 2-amino-2-deoxyisochorismic acid + L-Glutamate in the cytosol. (2S)-2-Amino-4-Deoxychorismate:L-Glutamate Aminotransferase (EC 2.6.1.86), encoded by mste:MSTE_00260.
Subsystem: phenazine-1-carboxylate biosynthesis

- UDP-N-acetylglucosamine + Undecaprenylphosphate <=> Undecaprenyl diphospho N-acetyl-glucosamine + UMP in the cytosol. Udp-N-Acetyl-D-Glucosamine:Undecaprenyl-Phosphate N-Acetyl-D-Glucosamine Phosphotransferase (EC 2.7.8.33), encoded by mkn:MKAN_06375.
Subsystem: enterobacterial common antigen biosynthesis

- N6,N6,O-Trimethylpuromycin-5'-phosphate + Acetyl-CoA => N-Acetyl-N6,N6,O-tridemethylpuromycin-5'-phosphate + CoA + H+ in the cytosol. rxn03942 (EC 2.3.-.-), encoded by ag:AAA64928.
- N-Acetylpuromycin + H2O <=> Puromycin + Acetate in the cytosol. R05677, encoded by ag:CAA63158.
Subsystem: Puromycin biosynthesis

- ATP + Dephospho-CoA <=> 2'-(5''-triphosphoribosyl)-3'-dephospho-CoA + Adenine in the cytosol. Atp:3'-Dephospho-Coa 5-Triphosphoribosyltransferase (EC 2.4.2.52, 2.7.8.25), encoded by auh:AWM75_07060.
Subsystem: citrate lyase activation

- dTDP-4-oxo-6-deoxy-D-glucose => dTDP 1-ester with (6R)-5,6-dihydro-4-hydroxy-6-methyl-5-oxo-2H-pyran + H2O in the cytosol. rxn04290 (EC 4.2.1.-), encoded by ag:ABV49606.
- dTDP-4-oxo-6-deoxy-D-glucose => dTDP-3,4-dioxo-2,6-dideoxy-D-glucose + H2O in the cytosol. rxn06929 (EC 4.2.1.-, 4.2.1.159), encoded by ag:ABV49606.
Subsystem: Polyketide sugar unit biosynthesis

- Pyruvate + L-Aspartate4-semialdehyde => 2 H2O + H+ + Dihydrodipicolinate in the cytosol. Dihydrodipicolinic Acid Synthase (EC 4.2.1.52), no gene assigned.
Subsystem: L-lysine biosynthesis I

- Palmitoyl-ACP + 2 H+ + Malonyl-CoA <=> CoA + CO2 + 3-Oxostearoyl-[acp] in the cytosol. 3-oxo-stearoyl-[acyl-carrier protein] synthase (EC 2.3.1.41), no gene assigned.
Subsystem: superpathway of fatty acid biosynthesis II (plant)

- 2 Fe2+ [extracellular] <=> 2 Fe2+ [cytosol]. RXN-9458.ce, no gene assigned.
Subsystem: iron reduction and absorption